Lipid Metabolism in Plasmodium falciparum 3D7
Subsystem of Plasmodium falciparum 3D7_GCF_000002765.6.faa (wupeng1998/PEAR), a genome-scale metabolic model of Plasmodium falciparum 3D7. It holds 2 reactions.
The model file names no subsystems; reactions are grouped by the subsystem or pathway that their identifiers have in BiGG, VMH, KEGG or MetaCyc, so a group may be only a fragment of its pathway.

- H2O + NAD+ <-> AMP + NMN + 2 H+ in the cytosol. NAD diphosphatase, peroxisomal, no gene assigned.
Boundary reactions, extracellular space, both ways: D-Glucarate.